One subsystem of Generated by homology with MetaCyc database (JunGeng/Microbiota-D3), a genome-scale metabolic model of Streptococcus gallolyticus subsp. gallolyticus DSM 16831: 3 reactions and 2 genes.

- acetyl-CoA + oxaloacetate + H2O -> citrate + coenzyme A + H+ in the system. citrate synthase (EC 2.3.3.16, 2.3.3.1), encoded by WP_074656500.1.
- citrate <-> cis-aconitate + H2O in the system. citrate hydro-lyase;citrate dehydratase;citrate hydro-lyase (cis-aconitate-forming);aconitase;aconitate hydratase;Cytoplasmic aconitate hydratase, encoded by WP_013642889.1.
- cis-aconitate + H2O <-> D-threo-isocitrate in the system. D-threo-isocitrate hydro-lyase (cis-aconitate-forming);aconitate hydratase;aconitase, encoded by WP_013642889.1.

Genes: WP_074656500.1, WP_013642889.1

Subsystem: glyoxylate cycle